# Fatty acid degradation - Klebsiella aerogenes EA1509E
KEGG pathway ear00071
Organism: Klebsiella aerogenes EA1509E (Prokaryotes > Bacteria > Enterobacteria > Klebsiella)
The steps and any description are KEGG's general ones. This genome's genes are matched to them by orthology.
Class: Metabolism > Lipid metabolism

## beta-Oxidation (module M00087, complete in this genome)
(1) Palmitoyl-CoA => trans-Hexadec-2-enoyl-CoA. Palmitoyl-CoA + FAD <=> trans-Hexadec-2-enoyl-CoA + FADH2 (R01279, EC 1.3.99.-). Catalysed by acyl-CoA dehydrogenase: CCG31604.
(2) trans-Hexadec-2-enoyl-CoA <=> (S)-3-Hydroxyhexadecanoyl-CoA. (S)-3-Hydroxyhexadecanoyl-CoA <=> trans-Hexadec-2-enoyl-CoA + H2O (R04738, EC 4.2.1.17). Catalysed by enoyl-CoA hydratase: CCG29782; 3-hydroxyacyl-CoA dehydrogenase / enoyl-CoA hydratase / 3-hydroxybutyryl-CoA epimerase: CCG28886; 3-hydroxyacyl-CoA dehydrogenase / enoyl-CoA hydratase / 3-hydroxybutyryl-CoA epimerase / enoyl-CoA isomerase: CCG32390.
(3) (S)-3-Hydroxyhexadecanoyl-CoA <=> 3-Oxopalmitoyl-CoA. (S)-3-Hydroxyhexadecanoyl-CoA + NAD+ <=> 3-Oxopalmitoyl-CoA + NADH + H+ (R04737, EC 1.1.1.35). Catalysed by 3-hydroxyacyl-CoA dehydrogenase / enoyl-CoA hydratase / 3-hydroxybutyryl-CoA epimerase: CCG28886; 3-hydroxyacyl-CoA dehydrogenase / enoyl-CoA hydratase / 3-hydroxybutyryl-CoA epimerase / enoyl-CoA isomerase: CCG32390.
(4) 3-Oxopalmitoyl-CoA <=> Tetradecanoyl-CoA + Acetyl-CoA. Tetradecanoyl-CoA + Acetyl-CoA <=> CoA + 3-Oxopalmitoyl-CoA (R03991, EC 2.3.1.16). Catalysed by acetyl-CoA acyltransferase: CCG28885, CCG32391.
(5) Tetradecanoyl-CoA => trans-Tetradec-2-enoyl-CoA. Tetradecanoyl-CoA + FAD <=> trans-Tetradec-2-enoyl-CoA + FADH2 (R03990, EC 1.3.99.-). Catalysed by acyl-CoA dehydrogenase: CCG31604.
(6) trans-Tetradec-2-enoyl-CoA <=> (S)-3-Hydroxytetradecanoyl-CoA. (S)-3-Hydroxytetradecanoyl-CoA <=> trans-Tetradec-2-enoyl-CoA + H2O (R04740, EC 4.2.1.17). Catalysed by enoyl-CoA hydratase: CCG29782; 3-hydroxyacyl-CoA dehydrogenase / enoyl-CoA hydratase / 3-hydroxybutyryl-CoA epimerase: CCG28886; 3-hydroxyacyl-CoA dehydrogenase / enoyl-CoA hydratase / 3-hydroxybutyryl-CoA epimerase / enoyl-CoA isomerase: CCG32390.
(7) (S)-3-Hydroxytetradecanoyl-CoA <=> 3-Oxotetradecanoyl-CoA. (S)-3-Hydroxytetradecanoyl-CoA + NAD+ <=> 3-Oxotetradecanoyl-CoA + NADH (R04739, EC 1.1.1.35). Catalysed by 3-hydroxyacyl-CoA dehydrogenase / enoyl-CoA hydratase / 3-hydroxybutyryl-CoA epimerase: CCG28886; 3-hydroxyacyl-CoA dehydrogenase / enoyl-CoA hydratase / 3-hydroxybutyryl-CoA epimerase / enoyl-CoA isomerase: CCG32390.
(8) 3-Oxotetradecanoyl-CoA <=> Lauroyl-CoA + Acetyl-CoA. Lauroyl-CoA + Acetyl-CoA <=> CoA + 3-Oxotetradecanoyl-CoA (R03858, EC 2.3.1.16). Catalysed by acetyl-CoA acyltransferase: CCG28885, CCG32391.
(9) Lauroyl-CoA => 2-trans-Dodecenoyl-CoA. Lauroyl-CoA + FAD <=> 2-trans-Dodecenoyl-CoA + FADH2 (R03857, EC 1.3.99.-). Catalysed by acyl-CoA dehydrogenase: CCG31604.
(10) 2-trans-Dodecenoyl-CoA <=> (S)-3-Hydroxydodecanoyl-CoA. (S)-3-Hydroxydodecanoyl-CoA <=> 2-trans-Dodecenoyl-CoA + H2O (R04170, EC 4.2.1.17). Catalysed by enoyl-CoA hydratase: CCG29782; 3-hydroxyacyl-CoA dehydrogenase / enoyl-CoA hydratase / 3-hydroxybutyryl-CoA epimerase: CCG28886; 3-hydroxyacyl-CoA dehydrogenase / enoyl-CoA hydratase / 3-hydroxybutyryl-CoA epimerase / enoyl-CoA isomerase: CCG32390.
(11) (S)-3-Hydroxydodecanoyl-CoA <=> 3-Oxododecanoyl-CoA. (S)-3-Hydroxydodecanoyl-CoA + NAD+ <=> 3-Oxododecanoyl-CoA + NADH + H+ (R04741, EC 1.1.1.35). Catalysed by 3-hydroxyacyl-CoA dehydrogenase / enoyl-CoA hydratase / 3-hydroxybutyryl-CoA epimerase: CCG28886; 3-hydroxyacyl-CoA dehydrogenase / enoyl-CoA hydratase / 3-hydroxybutyryl-CoA epimerase / enoyl-CoA isomerase: CCG32390.
(12) 3-Oxododecanoyl-CoA <=> Decanoyl-CoA + Acetyl-CoA. Decanoyl-CoA + Acetyl-CoA <=> CoA + 3-Oxododecanoyl-CoA (R04742, EC 2.3.1.16). Catalysed by acetyl-CoA acyltransferase: CCG28885, CCG32391.
(13) Decanoyl-CoA => trans-Dec-2-enoyl-CoA. Decanoyl-CoA + FAD <=> trans-Dec-2-enoyl-CoA + FADH2 (R04754, EC 1.3.99.-). Catalysed by acyl-CoA dehydrogenase: CCG31604.
(14) trans-Dec-2-enoyl-CoA <=> (S)-Hydroxydecanoyl-CoA. (S)-Hydroxydecanoyl-CoA <=> trans-Dec-2-enoyl-CoA + H2O (R04744, EC 4.2.1.17). Catalysed by enoyl-CoA hydratase: CCG29782; 3-hydroxyacyl-CoA dehydrogenase / enoyl-CoA hydratase / 3-hydroxybutyryl-CoA epimerase: CCG28886; 3-hydroxyacyl-CoA dehydrogenase / enoyl-CoA hydratase / 3-hydroxybutyryl-CoA epimerase / enoyl-CoA isomerase: CCG32390.
(15) (S)-Hydroxydecanoyl-CoA <=> 3-Oxodecanoyl-CoA. Reaction R04743. No gene is listed for this step.
(16) 3-Oxodecanoyl-CoA <=> Octanoyl-CoA + Acetyl-CoA. Octanoyl-CoA + Acetyl-CoA <=> CoA + 3-Oxodecanoyl-CoA (R03778, EC 2.3.1.16). Catalysed by acetyl-CoA acyltransferase: CCG28885, CCG32391.
(17) Octanoyl-CoA => trans-Oct-2-enoyl-CoA. Octanoyl-CoA + FAD <=> trans-Oct-2-enoyl-CoA + FADH2 (R03777, EC 1.3.99.-). Catalysed by acyl-CoA dehydrogenase: CCG31604.
(18) trans-Oct-2-enoyl-CoA <=> (S)-3-Hydroxyoctanoyl-CoA. (S)-3-Hydroxyoctanoyl-CoA <=> trans-Oct-2-enoyl-CoA + H2O (R04746, EC 4.2.1.17). Catalysed by enoyl-CoA hydratase: CCG29782; 3-hydroxyacyl-CoA dehydrogenase / enoyl-CoA hydratase / 3-hydroxybutyryl-CoA epimerase: CCG28886; 3-hydroxyacyl-CoA dehydrogenase / enoyl-CoA hydratase / 3-hydroxybutyryl-CoA epimerase / enoyl-CoA isomerase: CCG32390.
(19) (S)-3-Hydroxyoctanoyl-CoA <=> 3-Oxooctanoyl-CoA. (S)-3-Hydroxyoctanoyl-CoA + NAD+ <=> 3-Oxooctanoyl-CoA + NADH + H+ (R04745, EC 1.1.1.35). Catalysed by 3-hydroxyacyl-CoA dehydrogenase / enoyl-CoA hydratase / 3-hydroxybutyryl-CoA epimerase: CCG28886; 3-hydroxyacyl-CoA dehydrogenase / enoyl-CoA hydratase / 3-hydroxybutyryl-CoA epimerase / enoyl-CoA isomerase: CCG32390.
(20) 3-Oxooctanoyl-CoA <=> Hexanoyl-CoA + Acetyl-CoA. Hexanoyl-CoA + Acetyl-CoA <=> CoA + 3-Oxooctanoyl-CoA (R04747, EC 2.3.1.16). Catalysed by acetyl-CoA acyltransferase: CCG28885, CCG32391.
(21) Hexanoyl-CoA => trans-Hex-2-enoyl-CoA. Hexanoyl-CoA + FAD <=> trans-Hex-2-enoyl-CoA + FADH2 (R04751, EC 1.3.99.-). Catalysed by acyl-CoA dehydrogenase: CCG31604.
(22) trans-Hex-2-enoyl-CoA <=> (S)-Hydroxyhexanoyl-CoA. (S)-Hydroxyhexanoyl-CoA <=> trans-Hex-2-enoyl-CoA + H2O (R04749, EC 4.2.1.17). Catalysed by enoyl-CoA hydratase: CCG29782; 3-hydroxyacyl-CoA dehydrogenase / enoyl-CoA hydratase / 3-hydroxybutyryl-CoA epimerase: CCG28886; 3-hydroxyacyl-CoA dehydrogenase / enoyl-CoA hydratase / 3-hydroxybutyryl-CoA epimerase / enoyl-CoA isomerase: CCG32390.
(23) (S)-Hydroxyhexanoyl-CoA <=> 3-Oxohexanoyl-CoA. (S)-Hydroxyhexanoyl-CoA + NAD+ <=> 3-Oxohexanoyl-CoA + NADH + H+ (R04748, EC 1.1.1.35). Catalysed by 3-hydroxyacyl-CoA dehydrogenase / enoyl-CoA hydratase / 3-hydroxybutyryl-CoA epimerase: CCG28886; 3-hydroxyacyl-CoA dehydrogenase / enoyl-CoA hydratase / 3-hydroxybutyryl-CoA epimerase / enoyl-CoA isomerase: CCG32390.
(24) 3-Oxohexanoyl-CoA <=> Butanoyl-CoA + Acetyl-CoA. Acetyl-CoA + Butanoyl-CoA <=> CoA + 3-Oxohexanoyl-CoA (R01177, EC 2.3.1.16, 2.3.1.9). Catalysed by acetyl-CoA C-acetyltransferase: 3-ketoacyl-CoA thiolase (EC 2.3.1.16) (CCG30385), 3-ketoacyl-CoA thiolase (EC 2.3.1.16) (CCG33538); acetyl-CoA acyltransferase: CCG28885, CCG32391.
(25) Butanoyl-CoA => Crotonoyl-CoA. Butanoyl-CoA + FAD <=> FADH2 + Crotonoyl-CoA (R01175, EC 1.3.99.-). Catalysed by acyl-CoA dehydrogenase: CCG31604.
(26) Crotonoyl-CoA <=> (S)-3-Hydroxybutanoyl-CoA. (S)-3-Hydroxybutanoyl-CoA <=> Crotonoyl-CoA + H2O (R03026, EC 4.2.1.17). Catalysed by enoyl-CoA hydratase: CCG29782; 3-hydroxyacyl-CoA dehydrogenase / enoyl-CoA hydratase / 3-hydroxybutyryl-CoA epimerase: CCG28886; 3-hydroxyacyl-CoA dehydrogenase / enoyl-CoA hydratase / 3-hydroxybutyryl-CoA epimerase / enoyl-CoA isomerase: CCG32390.
(27) (S)-3-Hydroxybutanoyl-CoA <=> Acetoacetyl-CoA. (S)-3-Hydroxybutanoyl-CoA + NAD+ <=> Acetoacetyl-CoA + NADH + H+ (R01975, EC 1.1.1.35). Catalysed by 3-hydroxyacyl-CoA dehydrogenase / enoyl-CoA hydratase / 3-hydroxybutyryl-CoA epimerase: CCG28886; 3-hydroxyacyl-CoA dehydrogenase / enoyl-CoA hydratase / 3-hydroxybutyryl-CoA epimerase / enoyl-CoA isomerase: CCG32390.
(28) Acetoacetyl-CoA <=> Acetyl-CoA. 2 Acetyl-CoA <=> CoA + Acetoacetyl-CoA (R00238, EC 2.3.1.16, 2.3.1.9). Catalysed by acetyl-CoA C-acetyltransferase: 3-ketoacyl-CoA thiolase (EC 2.3.1.16); acetyl-CoA acyltransferase: CCG28885, CCG32391.

## Further reactions
  Hexadecanoic acid <=> Palmitoyl-CoA. ATP + Hexadecanoic acid + CoA <=> AMP + Palmitoyl-CoA + Diphosphate (R01280, EC 6.2.1.3). Catalysed by long-chain-fatty-acid---CoA ligase: CCG29493.
  (S)-3-Hydroxybutanoyl-CoA <=> (R)-3-Hydroxybutanoyl-CoA (R03276, EC 5.1.2.3). Catalysed by 3-hydroxyacyl-CoA dehydrogenase / enoyl-CoA hydratase / 3-hydroxybutyryl-CoA epimerase: CCG28886; 3-hydroxyacyl-CoA dehydrogenase / enoyl-CoA hydratase / 3-hydroxybutyryl-CoA epimerase / enoyl-CoA isomerase: CCG32390.
  Acyl-carrier protein + Long-chain fatty acid <=> Long-chain acyl-[acyl-carrier protein]. ATP + Long-chain fatty acid + Acyl-carrier protein <=> AMP + Diphosphate + Long-chain acyl-[acyl-carrier protein] (R01406, EC 6.2.1.20). Catalysed by acyl-[acyl-carrier-protein]-phospholipid O-acyltransferase / long-chain-fatty-acid--[acyl-carrier-protein] ligase: CCG33552.
  cis,cis-3,6-Dodecadienoyl-CoA <=> trans,cis-Lauro-2,6-dienoyl-CoA (R04756, EC 5.3.3.8). Catalysed by 3-hydroxyacyl-CoA dehydrogenase / enoyl-CoA hydratase / 3-hydroxybutyryl-CoA epimerase / enoyl-CoA isomerase: CCG32390.
  Primary alcohol <=> Aldehyde. Primary alcohol + NAD+ <=> Aldehyde + NADH + H+ (R00623, EC 1.1.1.1). Catalysed by S-(hydroxymethyl)glutathione dehydrogenase / alcohol dehydrogenase: CCG29816; acetaldehyde dehydrogenase / alcohol dehydrogenase: Alcohol dehydrogenase (EC 1.1.1.1) (CCG30528); alcohol dehydrogenase, propanol-preferring: CCG29931; alcohol dehydrogenase: CCG32511, CCG32769.
  Oxidized rubredoxin => Reduced rubredoxin. 2 Reduced rubredoxin + NAD+ + H+ <=> 2 Oxidized rubredoxin + NADH (R02000, EC 1.18.1.3). Catalysed by 3-phenylpropionate/trans-cinnamate dioxygenase ferredoxin reductase component: CCG33376.

## Modules complete in this genome
  beta-Oxidation, acyl-CoA synthesis (M00086)
  beta-Oxidation (M00087)
